One subsystem of AGORA2 Bacillus amyloliquefaciens FZB42, a genome-scale metabolic model of Bacillus amyloliquefaciens FZB42, version 2.01: 9 reactions and 9 genes.

1. 6-phospho-beta-galactosidase, EC 3.2.1.85
   H2O + Lactose 6-phosphate ⇌ 6-Phospho-D-galactose + D-glucose  (cytosol)

2. 6-phospho-beta-galactosidase, EC 3.2.1.85
   H2O + Lactose 6-phosphate ⇌ 6-Phospho-D-galactose + beta D-glucose  (cytosol)
   Genes: RBAM_RS06090

3. galactose-6-phosphate isomerase, EC 5.3.1.26
   6-Phospho-D-galactose ⇌ D-Tagatose 6-phosphate  (cytosol)

4. Galactokinase, EC 2.7.1.6
   ATP + D-Galactose → ADP + D-galactopyranose 1-phosphate + H+  (cytosol)
   Genes: RBAM_RS06075 or RBAM_RS17700

5. Galactose-1-Phosphate Uridylyltransferase, EC 2.7.7.10, 2.7.7.64
   D-galactopyranose 1-phosphate + H+ + UTP ⇌ Diphosphate + UDP-D-galactose(2-)  (cytosol)
   Genes: RBAM_RS06065 or RBAM_RS17695

6. UDPglucose 4-Epimerase, EC 5.1.3.2
   UDPglucose ⇌ UDP-D-galactose(2-)  (cytosol)
   Genes: RBAM_RS06070 or RBAM_RS18015

7. UDPglucose-Hexose-1-Phosphate Uridylyltransferase, EC 2.7.7.12
   D-galactopyranose 1-phosphate + UDPglucose ⇌ D-Glucose 1-phosphate + UDP-D-galactose(2-)  (cytosol)

8. UTP-Glucose-1-Phosphate Uridylyltransferase, EC 2.7.7.9
   D-Glucose 1-phosphate + H+ + UTP ⇌ Diphosphate + UDPglucose  (cytosol)
   Genes: RBAM_RS16385 or RBAM_RS09140

9. Tagatose-bisphosphate aldolase, EC 4.1.2.40
   D-Tagatose 1,6-biphosphate ⇌ Dihydroxyacetone phosphate + Glyceraldehyde 3-phosphate  (cytosol)

Genes: RBAM_RS06090, RBAM_RS06075, RBAM_RS17700, RBAM_RS06065, RBAM_RS17695, RBAM_RS16385, RBAM_RS09140, RBAM_RS06070, RBAM_RS18015

Subsystem: Galactose metabolism